EMBL GEMs Rubrobacter radiotolerans RSPS 4: Methionine Metabolism
Organism: Rubrobacter radiotolerans RSPS 4
18 reactions and 12 genes.
The model file names no subsystems; reactions are grouped by the subsystem or pathway that their identifiers have in BiGG, VMH, KEGG or MetaCyc, so a group may be only a fragment of its pathway.

1. Homoserine O trans acetylase, EC 2.3.1.31
   Acetyl-CoA + L-Homoserine <-> CoA + O Acetyl L homoserine  (cytosol)
   Genes: WP_038683155.1 or WP_084263735.1

2. O acetylhomoserine  thiol  lyase, EC 2.5.1.49
   Hydrogen sulfide + O Acetyl L homoserine -> Acetate + H+ + L-Homocysteine  (cytosol)
   Genes: WP_051589242.1 or WP_051589403.1

3. Adenosylhomocysteinase, EC 3.3.1.1
   S-Adenosyl-L-homocysteine + H2O <-> Adenosine + L-Homocysteine  (cytosol)
   Genes: WP_038682066.1 or WP_041338999.1

4. Methionine synthase, EC 2.1.1.13
   5-Methyltetrahydrofolate + L-Homocysteine -> H+ + L-Methionine + 5,6,7,8-Tetrahydrofolate  (cytosol)
   Genes: WP_038683085.1 or WP_041339243.1 or WP_084263678.1

5. Methionine adenosyltransferase, EC 2.5.1.6
   ATP + H2O + L-Methionine -> S-Adenosyl-L-methionine + Phosphate + Diphosphate  (cytosol)
   Genes: WP_038684426.1

6. Cytosine 5 methyltransferase, EC 2.1.1.37
   S-Adenosyl-L-methionine + Cytosine <-> S-Adenosyl-L-homocysteine + H+ + 5-Methylcytosine  (cytosol)

7. Methionine g lyase, EC 4.4.1.11
   H2O + L-Methionine -> 2-Oxobutanoate + Ammonium + Methanethiol  (cytosol)
   Genes: WP_051589242.1

8. Methionine oxidation (spontaneous)
   Hydrogen peroxide + L-Methionine -> H2O + L-Methionine Sulfoxide  (cytosol)
   Genes: none (spontaneous)

9. L-methionine-S-oxide reductase, EC 1.8.4.14
   L-Methionine Sulfoxide + Reduced thioredoxin -> H2O + L-Methionine + Oxidized thioredoxin  (cytosol)
   Genes: WP_038682717.1

10. Methionine oxidation 2 (spontaneous)
   Hydrogen peroxide + L-Methionine -> H2O + L-methionine-R-sulfoxide  (cytosol)
   Genes: none (spontaneous)

11. L-methionine-R-sulfoxide reductase, EC 1.8.4.14
   L-methionine-R-sulfoxide + Reduced thioredoxin -> H2O + L-Methionine + Oxidized thioredoxin  (cytosol)
   Genes: WP_038682717.1 or (WP_038680491.1 and WP_038682717.1)

12. METS, EC 2.1.1.13
   5-Methyltetrahydrofolate + L-Homocysteine -> L-Methionine + 5,6,7,8-Tetrahydrofolate  (cytosol)
   Genes: WP_041339243.1 or WP_084263678.1

13. Metb1, EC 2.5.1.48
   L-Cysteine + O Acetyl L homoserine -> Acetate + L-Cystathionine + H+  (cytosol)
   Genes: WP_051589242.1

14. Cystathionine g lyase, EC 4.4.1.1
   L-Cystathionine + H2O -> 2-Oxobutanoate + L-Cysteine + Ammonium  (cytosol)

15. O-succinylhomoserine lyase (L-cysteine), EC 2.5.1.48
   L-Cysteine + O-Succinyl-L-homoserine -> L-Cystathionine + H+ + Succinate  (cytosol)
   Genes: WP_051589242.1 or WP_051589403.1

16. Homoserine O-succinyltransferase, EC 2.3.1.46
   L-Homoserine + Succinyl-CoA -> CoA + O-Succinyl-L-homoserine  (cytosol)

17. O-succinylhomoserine lyase (H2S), EC 2.5.1.48
   Hydrogen sulfide + O-Succinyl-L-homoserine -> H+ + L-Homocysteine + Succinate  (cytosol)
   Genes: WP_051589242.1

18. O succinylhomoserine lyase  elimination   reversible, EC 4.2.99.9
   H2O + O-Succinyl-L-homoserine -> 2-Oxobutanoate + H+ + Ammonium + Succinate  (cytosol)
   Genes: WP_051589242.1